SRR9222124.asm1 (Gibbons-Lab/2021_microbiome_course_data): Membrane Lipid Metabolism
Organism: an organism or community that the file does not name
7 reactions and 7 genes.
The model file names no subsystems; reactions are grouped by the subsystem or pathway that their identifiers have in BiGG, VMH, KEGG or MetaCyc, so a group may be only a fragment of its pathway.

1. Acetyl-CoA C-acyltransferase (hexanoyl-CoA) (r) (ACACT3r), EC 2.3.1.9
   Acetyl-CoA + Hexanoyl-CoA (n-C6:0CoA) <=> 3-Oxooctanoyl-CoA + CoA  (cytosol)

2. Acetyl-CoA carboxylase (ACCOAC), EC 6.4.1.2
   Acetyl-CoA + ATP + Bicarbonate => ADP + H+ + Malonyl CoA + Phosphate  (cytosol)
   Genes: k79_20_57 or k79_89_220 or k79_89_221 or k79_89_222 or (k79_89_220 and k79_89_221) or (k79_89_220 and k79_89_222) or (k79_89_219 and k79_89_220 and k79_89_221 and k79_89_222) or (k79_20_57 and k79_89_219 and k79_89_220 and k79_89_221 and k79_89_222)

3. Malonyl-CoA-ACP transacylase (MCOATA), EC 2.3.1.-, 2.3.1.0, 2.3.1.39, 2.3.1.85, 2.3.1.86
   Acyl carrier protein + Malonyl CoA <=> CoA + Malonyl-[acyl-carrier protein]  (cytosol)
   Genes: k79_89_119 or k79_89_225 or (k79_89_119 and k79_89_225)

4. Acyl-CoA dehydrogenase (tetradecanoyl-CoA) (ACOAD6f), EC 1.3.3.6, 1.3.8.7, 1.3.8.8, 1.3.8.9, 1.3.99.-, 1.3.99.3
   FAD + Tetradecanoyl-CoA (n-C14:0CoA) <=> FADH2 + Trans-Tetradec-2-enoyl-CoA  (cytosol)

5. 3-cis-2-trans-enoyl-CoA isomerase (CTECOAI6), EC 5.3.3.8
   Tetradecenoyl-CoA (n-C14:1CoA) <=> Trans-Tetradec-2-enoyl-CoA  (cytosol)

6. Acyl-CoA dehydrogenase (hexadecanoyl-CoA) (ACOAD7f), EC 1.3.3.6, 1.3.8.7, 1.3.8.8, 1.3.8.9, 1.3.99.-, 1.3.99.3
   FAD + Palmitoyl-CoA (n-C16:0CoA) <=> FADH2 + Trans-Hexadec-2-enoyl-CoA  (cytosol)

7. 3-cis-2-trans-enoyl-CoA isomerase (CTECOAI7), EC 5.3.3.8
   Hexadecenoyl-CoA (n-C16:1CoA) <=> Trans-Hexadec-2-enoyl-CoA  (cytosol)